# Fatty acid degradation - Paraburkholderia phytofirmans OLGA172
KEGG pathway buz00071
Organism: Paraburkholderia phytofirmans OLGA172 (Prokaryotes > Bacteria > Betaproteobacteria > Paraburkholderia)
Derived from the reference map by orthology, which does not show that the pathway is active here.
Class: Metabolism > Lipid metabolism

## beta-Oxidation (module M00087, complete in this genome)
1. Palmitoyl-CoA => trans-Hexadec-2-enoyl-CoA. Palmitoyl-CoA + FAD <=> trans-Hexadec-2-enoyl-CoA + FADH2 (R01279, EC 1.3.8.7, 1.3.99.-). Catalysed by acyl-CoA dehydrogenase: AYM40_05300, AYM40_25665, AYM40_28545, AYM40_34345; acyl-CoA dehydrogenase: AYM40_08265.
2. trans-Hexadec-2-enoyl-CoA <=> (S)-3-Hydroxyhexadecanoyl-CoA. (S)-3-Hydroxyhexadecanoyl-CoA <=> trans-Hexadec-2-enoyl-CoA + H2O (R04738, EC 4.2.1.17). Catalysed by enoyl-CoA hydratase: AYM40_18225.
3. (S)-3-Hydroxyhexadecanoyl-CoA <=> 3-Oxopalmitoyl-CoA. (S)-3-Hydroxyhexadecanoyl-CoA + NAD+ <=> 3-Oxopalmitoyl-CoA + NADH + H+ (R04737, EC 1.1.1.35). Catalysed by 3-hydroxyacyl-CoA dehydrogenase: AYM40_13895, AYM40_26345, AYM40_10980, AYM40_02030.
4. 3-Oxopalmitoyl-CoA <=> Tetradecanoyl-CoA + Acetyl-CoA. Tetradecanoyl-CoA + Acetyl-CoA <=> CoA + 3-Oxopalmitoyl-CoA (R03991, EC 2.3.1.16). Catalysed by acetyl-CoA acyltransferase: AYM40_02035, AYM40_08615.
5. Tetradecanoyl-CoA => trans-Tetradec-2-enoyl-CoA. Tetradecanoyl-CoA + FAD <=> trans-Tetradec-2-enoyl-CoA + FADH2 (R03990, EC 1.3.8.7, 1.3.99.-). Catalysed by acyl-CoA dehydrogenase: AYM40_05300, AYM40_25665, AYM40_28545, AYM40_34345; acyl-CoA dehydrogenase: AYM40_08265.
6. trans-Tetradec-2-enoyl-CoA <=> (S)-3-Hydroxytetradecanoyl-CoA. (S)-3-Hydroxytetradecanoyl-CoA <=> trans-Tetradec-2-enoyl-CoA + H2O (R04740, EC 4.2.1.17). Catalysed by enoyl-CoA hydratase: AYM40_18225.
7. (S)-3-Hydroxytetradecanoyl-CoA <=> 3-Oxotetradecanoyl-CoA. (S)-3-Hydroxytetradecanoyl-CoA + NAD+ <=> 3-Oxotetradecanoyl-CoA + NADH (R04739, EC 1.1.1.35). Catalysed by 3-hydroxyacyl-CoA dehydrogenase: AYM40_13895, AYM40_26345, AYM40_10980, AYM40_02030.
8. 3-Oxotetradecanoyl-CoA <=> Lauroyl-CoA + Acetyl-CoA. Lauroyl-CoA + Acetyl-CoA <=> CoA + 3-Oxotetradecanoyl-CoA (R03858, EC 2.3.1.16). Catalysed by acetyl-CoA acyltransferase: AYM40_02035, AYM40_08615.
9. Lauroyl-CoA => 2-trans-Dodecenoyl-CoA. Lauroyl-CoA + FAD <=> 2-trans-Dodecenoyl-CoA + FADH2 (R03857, EC 1.3.8.7, 1.3.99.-). Catalysed by acyl-CoA dehydrogenase: AYM40_05300, AYM40_25665, AYM40_28545, AYM40_34345; acyl-CoA dehydrogenase: AYM40_08265.
10. 2-trans-Dodecenoyl-CoA <=> (S)-3-Hydroxydodecanoyl-CoA. (S)-3-Hydroxydodecanoyl-CoA <=> 2-trans-Dodecenoyl-CoA + H2O (R04170, EC 4.2.1.17). Catalysed by enoyl-CoA hydratase: AYM40_18225.
11. (S)-3-Hydroxydodecanoyl-CoA <=> 3-Oxododecanoyl-CoA. (S)-3-Hydroxydodecanoyl-CoA + NAD+ <=> 3-Oxododecanoyl-CoA + NADH + H+ (R04741, EC 1.1.1.35). Catalysed by 3-hydroxyacyl-CoA dehydrogenase: AYM40_13895, AYM40_26345, AYM40_10980, AYM40_02030.
12. 3-Oxododecanoyl-CoA <=> Decanoyl-CoA + Acetyl-CoA. Decanoyl-CoA + Acetyl-CoA <=> CoA + 3-Oxododecanoyl-CoA (R04742, EC 2.3.1.16). Catalysed by acetyl-CoA acyltransferase: AYM40_02035, AYM40_08615.
13. Decanoyl-CoA => trans-Dec-2-enoyl-CoA. Decanoyl-CoA + FAD <=> trans-Dec-2-enoyl-CoA + FADH2 (R04754, EC 1.3.8.7, 1.3.99.-). Catalysed by acyl-CoA dehydrogenase: AYM40_05300, AYM40_25665, AYM40_28545, AYM40_34345; acyl-CoA dehydrogenase: AYM40_08265.
14. trans-Dec-2-enoyl-CoA <=> (S)-Hydroxydecanoyl-CoA. (S)-Hydroxydecanoyl-CoA <=> trans-Dec-2-enoyl-CoA + H2O (R04744, EC 4.2.1.17). Catalysed by enoyl-CoA hydratase: AYM40_18225.
15. (S)-Hydroxydecanoyl-CoA <=> 3-Oxodecanoyl-CoA. (S)-Hydroxydecanoyl-CoA + NAD+ <=> 3-Oxodecanoyl-CoA + NADH + H+ (R04743, EC 1.1.1.35). Catalysed by 3-hydroxyacyl-CoA dehydrogenase: AYM40_13895, AYM40_26345, AYM40_10980, AYM40_02030.
16. 3-Oxodecanoyl-CoA <=> Octanoyl-CoA + Acetyl-CoA. Octanoyl-CoA + Acetyl-CoA <=> CoA + 3-Oxodecanoyl-CoA (R03778, EC 2.3.1.16). Catalysed by acetyl-CoA acyltransferase: AYM40_02035, AYM40_08615.
17. Octanoyl-CoA => trans-Oct-2-enoyl-CoA. Octanoyl-CoA + FAD <=> trans-Oct-2-enoyl-CoA + FADH2 (R03777, EC 1.3.8.7, 1.3.99.-). Catalysed by acyl-CoA dehydrogenase: AYM40_05300, AYM40_25665, AYM40_28545, AYM40_34345; acyl-CoA dehydrogenase: AYM40_08265.
18. trans-Oct-2-enoyl-CoA <=> (S)-3-Hydroxyoctanoyl-CoA. (S)-3-Hydroxyoctanoyl-CoA <=> trans-Oct-2-enoyl-CoA + H2O (R04746, EC 4.2.1.17). Catalysed by enoyl-CoA hydratase: AYM40_18225.
19. (S)-3-Hydroxyoctanoyl-CoA <=> 3-Oxooctanoyl-CoA. (S)-3-Hydroxyoctanoyl-CoA + NAD+ <=> 3-Oxooctanoyl-CoA + NADH + H+ (R04745, EC 1.1.1.35). Catalysed by 3-hydroxyacyl-CoA dehydrogenase: AYM40_13895, AYM40_26345, AYM40_10980, AYM40_02030.
20. 3-Oxooctanoyl-CoA <=> Hexanoyl-CoA + Acetyl-CoA. Hexanoyl-CoA + Acetyl-CoA <=> CoA + 3-Oxooctanoyl-CoA (R04747, EC 2.3.1.16). Catalysed by acetyl-CoA acyltransferase: AYM40_02035, AYM40_08615.
21. Hexanoyl-CoA => trans-Hex-2-enoyl-CoA. Hexanoyl-CoA + FAD <=> trans-Hex-2-enoyl-CoA + FADH2 (R04751, EC 1.3.8.1, 1.3.8.7, 1.3.99.-). Catalysed by butyryl-CoA dehydrogenase: AYM40_01010; acyl-CoA dehydrogenase: AYM40_05300, AYM40_25665, AYM40_28545, AYM40_34345; acyl-CoA dehydrogenase: AYM40_08265.
22. trans-Hex-2-enoyl-CoA <=> (S)-Hydroxyhexanoyl-CoA. (S)-Hydroxyhexanoyl-CoA <=> trans-Hex-2-enoyl-CoA + H2O (R04749, EC 4.2.1.17). Catalysed by enoyl-CoA hydratase: AYM40_18225.
23. (S)-Hydroxyhexanoyl-CoA <=> 3-Oxohexanoyl-CoA. (S)-Hydroxyhexanoyl-CoA + NAD+ <=> 3-Oxohexanoyl-CoA + NADH + H+ (R04748, EC 1.1.1.35). Catalysed by 3-hydroxyacyl-CoA dehydrogenase: AYM40_13895, AYM40_26345, AYM40_10980, AYM40_02030.
24. 3-Oxohexanoyl-CoA <=> Butanoyl-CoA + Acetyl-CoA. Acetyl-CoA + Butanoyl-CoA <=> CoA + 3-Oxohexanoyl-CoA (R01177, EC 2.3.1.16, 2.3.1.9). Catalysed by acetyl-CoA C-acetyltransferase: AYM40_11310, AYM40_11335, AYM40_23215, AYM40_23240, AYM40_26580, AYM40_01020, AYM40_26340, AYM40_27610, AYM40_31690, AYM40_08250, AYM40_10975; acetyl-CoA acyltransferase: AYM40_02035, AYM40_08615.
25. Butanoyl-CoA => Crotonoyl-CoA. Butanoyl-CoA + FAD <=> FADH2 + Crotonoyl-CoA (R01175, EC 1.3.8.1, 1.3.8.7, 1.3.99.-). Catalysed by butyryl-CoA dehydrogenase: AYM40_01010; acyl-CoA dehydrogenase: AYM40_05300, AYM40_25665, AYM40_28545, AYM40_34345; acyl-CoA dehydrogenase: AYM40_08265.
26. Crotonoyl-CoA <=> (S)-3-Hydroxybutanoyl-CoA. (S)-3-Hydroxybutanoyl-CoA <=> Crotonoyl-CoA + H2O (R03026, EC 4.2.1.17). Catalysed by enoyl-CoA hydratase: AYM40_18225.
27. (S)-3-Hydroxybutanoyl-CoA <=> Acetoacetyl-CoA. (S)-3-Hydroxybutanoyl-CoA + NAD+ <=> Acetoacetyl-CoA + NADH + H+ (R01975, EC 1.1.1.35). Catalysed by 3-hydroxyacyl-CoA dehydrogenase: AYM40_13895, AYM40_26345, AYM40_10980, AYM40_02030.
28. Acetoacetyl-CoA <=> Acetyl-CoA. 2 Acetyl-CoA <=> CoA + Acetoacetyl-CoA (R00238, EC 2.3.1.16, 2.3.1.9). Catalysed by acetyl-CoA C-acetyltransferase: AYM40_11310, AYM40_11335, AYM40_23215, AYM40_23240, AYM40_26580, AYM40_01020, AYM40_26340, AYM40_27610, AYM40_31690, AYM40_08250, AYM40_10975; acetyl-CoA acyltransferase: AYM40_02035, AYM40_08615.

## Further reactions
* Hexadecanoic acid <=> Palmitoyl-CoA. ATP + Hexadecanoic acid + CoA <=> AMP + Palmitoyl-CoA + Diphosphate (R01280, EC 6.2.1.3). Catalysed by long-chain-fatty-acid---CoA ligase: AYM40_36345, AYM40_27575, AYM40_08245, AYM40_18185, AYM40_25895, AYM40_16710.
* Glutaryl-CoA => Crotonoyl-CoA. Glutaryl-CoA + FAD <=> FADH2 + Crotonoyl-CoA + CO2 (R02487, EC 1.3.8.6). Catalysed by glutaryl-CoA dehydrogenase: AYM40_07415, AYM40_02675.
* Primary alcohol <=> Aldehyde. Primary alcohol + NAD+ <=> Aldehyde + NADH + H+ (R00623, EC 1.1.1.1). Catalysed by S-(hydroxymethyl)glutathione dehydrogenase / alcohol dehydrogenase: AYM40_16925; alcohol dehydrogenase, propanol-preferring: AYM40_36385.
* Aldehyde <=> Fatty acid. Aldehyde + NAD+ + H2O <=> Fatty acid + NADH + H+ (R00631, EC 1.2.1.3). Catalysed by aldehyde dehydrogenase (NAD+): AYM40_04090, AYM40_06095, AYM40_32075, AYM40_33370, AYM40_29080.
* Fatty acid => omega-Hydroxy fatty acid. Fatty acid + Oxygen + 2 Reduced rubredoxin + 2 H+ <=> omega-Hydroxy fatty acid + 2 Oxidized rubredoxin + H2O (R01347, EC 1.14.15.3). Catalysed by alkane 1-monooxygenase: AYM40_27295.
* Oxidized rubredoxin => Reduced rubredoxin. 2 Reduced rubredoxin + NAD+ + H+ <=> 2 Oxidized rubredoxin + NADH (R02000, EC 1.18.1.3). Catalysed by 3-phenylpropionate/trans-cinnamate dioxygenase ferredoxin reductase component: AYM40_34970, AYM40_21255, AYM40_21440.
* Reduced rubredoxin + Alkane => Primary alcohol + Oxidized rubredoxin. Alkane + 2 Reduced rubredoxin + Oxygen + 2 H+ <=> 2 Oxidized rubredoxin + Primary alcohol + H2O (R02281, EC 1.14.15.3). Catalysed by alkane 1-monooxygenase: AYM40_27295.

## Modules complete in this genome
* beta-Oxidation, acyl-CoA synthesis (M00086)
* beta-Oxidation (M00087)
